jasmonic acid biosynthesis in an organism or community that the file does not name
Subsystem of bin1 (pavan-kumar-s/community_modelling), a genome-scale metabolic model of an organism or community that the file does not name. It holds 26 reactions and 11 genes.

- CoA + 3-Oxoadipyl-CoA => Acetyl-CoA + Succinyl-CoA in the cytosol. Succinyl-CoA:acetyl-CoA C-acyltransferase (EC 2.3.1.16), encoded by NODE_1_27610_28917 or NODE_1_1419717_1420889 or NODE_1_826870_828063 or NODE_1_1290688_1289486 or NODE_2_265083_263920 or NODE_32_81597_80437 or NODE_43_6507_7667. KEGG R00829; MetaNetX MNXR94967.
- Acetyl-CoA + Propionyl-CoA <=> CoA + 2-Methylacetoacetyl-CoA in the cytosol. acetyl-CoA:propanoyl-CoA 2-C-acetyltransferase (EC 2.3.1.16), encoded by NODE_1_27610_28917 or NODE_1_1419717_1420889 or NODE_1_826870_828063 or NODE_1_1290688_1289486 or NODE_2_265083_263920 or NODE_32_81597_80437 or NODE_43_6507_7667. KEGG R00927; MetaNetX MNXR95195.
- Acetyl-CoA + Butyryl-CoA <=> CoA + 3-Oxohexanoyl-CoA in the cytosol. butanoyl-CoA:acetyl-CoA C-butanoyltransferase (EC 2.3.1.16, 2.3.1.9), encoded by NODE_1_27610_28917 or NODE_1_1419717_1420889 or NODE_1_826870_828063 or NODE_1_1290688_1289486 or NODE_2_265083_263920 or NODE_32_81597_80437 or NODE_43_6507_7667. KEGG R01177; MetaNetX MNXR95196.
- Acetyl-CoA + Octanoyl-CoA <=> CoA + 3-Oxodecanoyl-CoA in the cytosol. Octanoyl-CoA:acetyl-CoA C-acyltransferase (EC 2.3.1.16), encoded by NODE_1_27610_28917 or NODE_1_1419717_1420889 or NODE_1_826870_828063 or NODE_1_1290688_1289486 or NODE_2_265083_263920 or NODE_32_81597_80437 or NODE_43_6507_7667. KEGG R03778; MetaNetX MNXR95198.
- Acetyl-CoA + Myristoyl-CoA <=> CoA + 3-Oxopalmitoyl-CoA in the cytosol. myristoyl-CoA:acetylCoA C-myristoyltransferase (EC 2.3.1.16), encoded by NODE_1_27610_28917 or NODE_1_1419717_1420889 or NODE_1_826870_828063 or NODE_1_1290688_1289486 or NODE_2_265083_263920 or NODE_32_81597_80437 or NODE_43_6507_7667. KEGG R03991; MetaNetX MNXR95203.
- Acetyl-CoA + Decanoyl-CoA <=> CoA + 3-Oxododecanoyl-CoA in the cytosol. Decanoyl-CoA:acetyl-CoA C-acyltransferase (EC 2.3.1.16), encoded by NODE_1_27610_28917 or NODE_1_1419717_1420889 or NODE_1_826870_828063 or NODE_1_1290688_1289486 or NODE_2_265083_263920 or NODE_32_81597_80437 or NODE_43_6507_7667. KEGG R04742; MetaNetX MNXR95200.
- Acetyl-CoA + Hexanoyl-CoA <=> CoA + 3-Oxooctanoyl-CoA in the cytosol. Hexanoyl-CoA:acetyl-CoA C-acyltransferase (EC 2.3.1.16), encoded by NODE_1_27610_28917 or NODE_1_1419717_1420889 or NODE_1_826870_828063 or NODE_1_1290688_1289486 or NODE_2_265083_263920 or NODE_32_81597_80437 or NODE_43_6507_7667. KEGG R04747; MetaNetX MNXR109092.
- CoA + Benzoyl acetyl-CoA <=> H+ + Acetyl-CoA + Benzoyl-CoA in the cytosol. rxn03796 (EC 2.3.1.16), encoded by NODE_1_27610_28917 or NODE_1_1419717_1420889 or NODE_1_826870_828063 or NODE_1_1290688_1289486 or NODE_2_265083_263920 or NODE_32_81597_80437 or NODE_43_6507_7667. KEGG R05506; MetaNetX MNXR109642.
- Acetyl-CoA + Acyl-CoA <=> CoA + 3-Oxoacyl-CoA in the cytosol. Acyl-CoA:acetyl-CoA C-acyltransferase (EC 2.3.1.16), encoded by NODE_1_27610_28917 or NODE_1_1419717_1420889 or NODE_1_826870_828063 or NODE_1_1290688_1289486 or NODE_2_265083_263920 or NODE_32_81597_80437 or NODE_43_6507_7667. KEGG R00391; MetaNetX MNXR100928.
- Acetyl-CoA + Lauroyl-CoA <=> CoA + 3-Oxotetradecanoyl-CoA in the cytosol. Lauroyl-CoA:acetyl-CoA C-acyltransferase (EC 2.3.1.16), encoded by NODE_1_27610_28917 or NODE_1_1419717_1420889 or NODE_1_826870_828063 or NODE_1_1290688_1289486 or NODE_2_265083_263920 or NODE_32_81597_80437 or NODE_43_6507_7667. KEGG R03858; MetaNetX MNXR95201.
- Acetyl-CoA + OPC6-CoA <=> CoA + 3-Oxo-OPC8-CoA in the cytosol. rxn07681 (EC 2.3.1.16), encoded by NODE_1_27610_28917 or NODE_1_1419717_1420889 or NODE_1_826870_828063 or NODE_1_1290688_1289486 or NODE_2_265083_263920 or NODE_32_81597_80437 or NODE_43_6507_7667. KEGG R07891; MetaNetX MNXR111474.
- Acetyl-CoA + OPC4-CoA <=> CoA + 3-Oxo-OPC6-CoA in the cytosol. rxn07685 (EC 2.3.1.16), encoded by NODE_1_27610_28917 or NODE_1_1419717_1420889 or NODE_1_826870_828063 or NODE_1_1290688_1289486 or NODE_2_265083_263920 or NODE_32_81597_80437 or NODE_43_6507_7667. KEGG R07895; MetaNetX MNXR111478.
- Acetyl-CoA + (+)-7-Isojasmonic acid CoA <=> CoA + 3-Oxo-OPC4-CoA in the cytosol. rxn07689 (EC 2.3.1.16), encoded by NODE_1_27610_28917 or NODE_1_1419717_1420889 or NODE_1_826870_828063 or NODE_1_1290688_1289486 or NODE_2_265083_263920 or NODE_32_81597_80437 or NODE_43_6507_7667. KEGG R07899; MetaNetX MNXR111482.
- Acetyl-CoA + (4Z,7Z,10Z,13Z,16Z,19Z)-Docosahexaenoyl-CoA <=> CoA + (6Z,9Z,12Z,15Z,18Z,21Z)-3-Oxotetracosahexa-6,9,12,15,18,21-enoyl-CoA in the cytosol. rxn07727 (EC 2.3.1.16), encoded by NODE_1_27610_28917 or NODE_1_1419717_1420889 or NODE_1_826870_828063 or NODE_1_1290688_1289486 or NODE_2_265083_263920 or NODE_32_81597_80437 or NODE_43_6507_7667. KEGG R07937; MetaNetX MNXR111520.
- Acetyl-CoA + (4Z,7Z,10Z,13Z,16Z)-Docosapentaenoyl-CoA <=> CoA + (6Z,9Z,12Z,15Z,18Z)-3-Oxotetracosapenta-6,9,12,15,18-enoyl-CoA in the cytosol. rxn07743 (EC 2.3.1.16), encoded by NODE_1_27610_28917 or NODE_1_1419717_1420889 or NODE_1_826870_828063 or NODE_1_1290688_1289486 or NODE_2_265083_263920 or NODE_32_81597_80437 or NODE_43_6507_7667. KEGG R07953; MetaNetX MNXR111536.
- CoA + 7-Methyl-3-oxo-6-octenoyl-CoA <=> Acetyl-CoA + 5-Methylhex-4-enoyl-CoA in the cytosol. 7-methyl-3-oxo-6-octenoyl-CoA:acetyl-CoA C-acyltransferase (EC 2.3.1.16), encoded by NODE_1_27610_28917 or NODE_1_1419717_1420889 or NODE_1_826870_828063 or NODE_1_1290688_1289486 or NODE_2_265083_263920 or NODE_32_81597_80437 or NODE_43_6507_7667. KEGG R08091; MetaNetX MNXR111670.
- CoA + 5-Methyl-3-oxo-4-hexenoyl-CoA <=> H+ + Acetyl-CoA + Dimethylacryloyl-CoA in the cytosol. 3-methylcrotonyl-CoA:acetyl-CoA C-acyltransferase (EC 2.3.1.16), encoded by NODE_1_27610_28917 or NODE_1_1419717_1420889 or NODE_1_826870_828063 or NODE_1_1290688_1289486 or NODE_2_265083_263920 or NODE_32_81597_80437 or NODE_43_6507_7667. KEGG R08095; MetaNetX MNXR111674.
- NADP + OPC-8:0 <=> H+ + NADPH + 12-OPDA in the cytosol. 8-[(1R,2R)-3-oxo-2-{(Z)-pent-2-enyl}cyclopentyl]octanoate:NADP+ 4-oxidoreductase (EC 1.3.1.42), encoded by NODE_1_1356889_1358019 or NODE_3_295282_294191. KEGG R03401; MetaNetX MNXR108148.
- CoA + 3alpha,7alpha-Dihydroxy-5beta-24-oxocholestanoyl-CoA => Propionyl-CoA + Chenodeoxyglycocholoyl-CoA in the cytosol. acetyl-CoA C-acyltransferase, putative / 3-ketoacyl-CoA thiolase, putative (EC 2.3.1.16), encoded by NODE_1_27610_28917 or NODE_1_1419717_1420889 or NODE_1_826870_828063 or NODE_1_1290688_1289486 or NODE_2_265083_263920 or NODE_32_81597_80437 or NODE_43_6507_7667.
- H2O + Acyl-CoA => 2 H+ + CoA + Carboxylic acid in the cytosol. Acyl-CoA hydrolase (EC 3.1.2.20), encoded by NODE_3_212910_212053 or NODE_3_511655_512056. KEGG R00383; MetaNetX MNXR106503.
- CoA + 3-Oxostearoyl-CoA => H+ + Acetyl-CoA + Palmitoyl-CoA in the cytosol. 3-ketoacyl-CoA thiolase (EC 2.3.1.16), encoded by NODE_1_27610_28917 or NODE_1_1419717_1420889 or NODE_1_826870_828063 or NODE_1_1290688_1289486 or NODE_2_265083_263920 or NODE_32_81597_80437 or NODE_43_6507_7667.
- O2 + Palmitoyl-CoA => H2O2 + (2E)-Hexadecenoyl-CoA in the cytosol. acyl-CoA oxidase (hexadecanoyl-CoA), peroxisomal (EC 1.3.3.6), no gene assigned.
- H+ + O2 + strcoa => H2O2 + (2E)-Octadecenoyl-CoA in the cytosol. acyl-CoA oxidase (octadecanoyl-CoA), peroxisomal (EC 1.3.3.6), no gene assigned.
- O2 + Myristoyl-CoA => H2O2 + (2E)-Tetradecenoyl-CoA in the cytosol. acyl-CoA oxidase (EC 1.3.3.6), no gene assigned.
- O2 + Lauroyl-CoA => H2O2 + (2E)-Dodecenoyl-CoA in the cytosol. acyl-CoA oxidase (dodecanoyl-CoA), peroxisomal (EC 1.3.3.6), no gene assigned.
- O2 + Decanoyl-CoA => H2O2 + (2E)-Decenoyl-CoA in the cytosol. acyl-CoA oxidase (decanoyl-CoA), peroxisomal (EC 1.3.3.6), no gene assigned.

Genes: NODE_1_27610_28917, NODE_1_1419717_1420889, NODE_1_826870_828063, NODE_1_1290688_1289486, NODE_2_265083_263920, NODE_32_81597_80437, NODE_43_6507_7667, NODE_1_1356889_1358019, NODE_3_295282_294191, NODE_3_212910_212053, NODE_3_511655_512056